Ribosome biogenesis in eukaryotes - Methanococcus maripaludis DSM 2067
KEGG pathway mmad03008
Organism: Methanococcus maripaludis DSM 2067 (Prokaryotes > Archaea > Methanobacteriota > Methanococcus)
Derived from the reference map by orthology, which does not show that the pathway is active here.
Class: Genetic Information Processing > Translation

Genes
  MMJJ_10350: translation initiation factor 6 [K03264]
  MMJJ_01150: ribonuclease P protein component 2 [K03537; EC 3.1.26.5]
  MMJJ_14320: ribonuclease P protein component 1 [K03538; EC 3.1.26.5]
  MMJJ_06020: ribonuclease P protein component 3 [K03539; EC 3.1.26.5]
  rnc (MMJJ_13120): Ribonuclease 3 [K03685; EC 3.1.26.3]
  obg_1 (MMJJ_00910): nucleolar GTP-binding protein [K06943]
  MMJJ_03800: RIO1 family protein [K07178; EC 2.7.11.1]
  MMJJ_10970: 3-deoxy-D-manno-octulosonic-acid kinase [K07179; EC 2.7.11.1]
  MMJJ_07620: 60S ribosomal export protein NMD3 [K07562]
  MMJJ_08130: U3 small nucleolar ribonucleoprotein protein IMP4 [K14561]
  MMJJ_03880: nucleolar protein 56 [K14564]
  MMJJ_08100: ribosome maturation protein SDO1 [K14574]
  MMJJ_13040: putative kinase [K18532; EC 2.7.4.3]
